AGORA2 Streptococcus agalactiae STIR CD 22: Tryptophan metabolism
Organism: Streptococcus agalactiae STIR CD 22
6 reactions and 6 genes.

- 5-hydroxy-L-tryptophan + H+ → CO2 + Serotonin in the cytosol. 5-Hydroxy-L-Tryptophan Decarboxy-Lyase (EC 4.1.1.28), encoded by SAG0126_RS113715 or WP_000019270.1.
- 5-hydroxykynurenine + H+ → 5-Hydroxykynurenamine + CO2 in the cytosol. 5-Hydroxykynurenamine Decarboxy-Lyase (EC 4.1.1.28), encoded by WP_000019270.1 or SAG0126_RS113715.
- 2 Acetyl-CoA ⇌ Acetoacetyl-CoA + CoA in the cytosol. Acetyl Coenzyme A C-Acetyltransferase (EC 2.3.1.9), encoded by SAG0126_RS116335 or (WP_000796107.1 or SAG0126_RS116335).
- 5-(beta-Formylethyl)-4,6-dihydroxypicolinate + H2O + NADP+ ⇌ 5-(beta-Carboxyethyl)-4,6-dihydroxypicolinate + 2 H+ + NADPH in the cytosol. 5-(2-Formylethyl)-4,6-dihydroxypicolinate: NADP+ Oxidoreductase, encoded by SAG0126_RS119645 or WP_000542450.1.
- 5-(beta-Formylethyl)-4,6-dihydroxypicolinate + H2O + NAD+ ⇌ 5-(beta-Carboxyethyl)-4,6-dihydroxypicolinate + 2 H+ + NADH in the cytosol. 5-(2-Formylethyl)-4,6-dihydroxypicolinate: NAD+ Oxidoreductase, encoded by SAG0126_RS119645 or WP_000542450.1.
- H+ + L-tryptophan → CO2 + Tryptamine in the cytosol. L-Tryptophan Decarboxy-Lyase (EC 4.1.1.28), encoded by SAG0126_RS113715 or WP_000019270.1.

Genes: SAG0126_RS113715, WP_000019270.1, SAG0126_RS116335, WP_000796107.1, SAG0126_RS119645, WP_000542450.1